A KEGG organism pathway
Organism: Pseudomonas chlororaphis subsp. aurantiaca (Prokaryotes > Bacteria > other Gammaproteobacteria > Pseudomonas)
Derived from the reference map by orthology, which does not show that the pathway is active here.

Reaction sequence 1
(1) 5-Phospho-alpha-D-ribose 1-diphosphate <=> 1-(5-Phospho-D-ribosyl)-ATP. 1-(5-Phospho-D-ribosyl)-ATP + Diphosphate <=> ATP + 5-Phospho-alpha-D-ribose 1-diphosphate (R01071, EC 2.4.2.17). Catalysed by ATP phosphoribosyltransferase: hisG (JM49_25640); ATP phosphoribosyltransferase regulatory subunit: hisZ (JM49_27530).
(2) 1-(5-Phospho-D-ribosyl)-ATP => Phosphoribosyl-AMP. 1-(5-Phospho-D-ribosyl)-ATP + H2O <=> Phosphoribosyl-AMP + Diphosphate (R04035, EC 3.6.1.31). Catalysed by phosphoribosyl-ATP pyrophosphohydrolase: JM49_28225.
(3) Phosphoribosyl-AMP => 5-(5-Phospho-D-ribosylaminoformimino)-1-(5-phosphoribosyl)-imidazole-4-carboxamide. Phosphoribosyl-AMP + H2O <=> 5-(5-Phospho-D-ribosylaminoformimino)-1-(5-phosphoribosyl)-imidazole-4-carboxamide (R04037, EC 3.5.4.19). Catalysed by phosphoribosyl-AMP cyclohydrolase: JM49_00450, hisI (JM49_28220).
(4) 5-(5-Phospho-D-ribosylaminoformimino)-1-(5-phosphoribosyl)-imidazole-4-carboxamide <=> N-(5'-Phospho-D-1'-ribulosylformimino)-5-amino-1-(5''-phospho-D-ribosyl)-4-imidazolecarboxamide (R04640, EC 5.3.1.16). Catalysed by phosphoribosylformimino-5-aminoimidazole carboxamide ribotide isomerase: JM49_28510.
(5) N-(5'-Phospho-D-1'-ribulosylformimino)-5-amino-1-(5''-phospho-D-ribosyl)-4-imidazolecarboxamide => D-erythro-1-(Imidazol-4-yl)glycerol 3-phosphate. N-(5'-Phospho-D-1'-ribulosylformimino)-5-amino-1-(5''-phospho-D-ribosyl)-4-imidazolecarboxamide + L-Glutamine <=> D-erythro-1-(Imidazol-4-yl)glycerol 3-phosphate + 1-(5'-Phosphoribosyl)-5-amino-4-imidazolecarboxamide + L-Glutamate (R04558, EC 4.3.2.10). Catalysed by imidazole glycerol-phosphate synthase subunit HisF: JM49_28505; imidazole glycerol-phosphate synthase subunit HisH: hisH (JM49_28520).
(6) D-erythro-1-(Imidazol-4-yl)glycerol 3-phosphate => 3-(Imidazol-4-yl)-2-oxopropyl phosphate. D-erythro-1-(Imidazol-4-yl)glycerol 3-phosphate <=> 3-(Imidazol-4-yl)-2-oxopropyl phosphate + H2O (R03457, EC 4.2.1.19). Catalysed by imidazoleglycerol-phosphate dehydratase: JM49_28525.
(7) 3-(Imidazol-4-yl)-2-oxopropyl phosphate <=> L-Histidinol phosphate. L-Histidinol phosphate + 2-Oxoglutarate <=> 3-(Imidazol-4-yl)-2-oxopropyl phosphate + L-Glutamate (R03243, EC 2.6.1.9). Catalysed by histidinol-phosphate aminotransferase: JM49_09315, JM49_25630.
(8) L-Histidinol phosphate => L-Histidinol. L-Histidinol phosphate + H2O <=> L-Histidinol + Orthophosphate (R03013, EC 3.1.3.15). Catalysed by histidinol-phosphatase: JM49_01850, JM49_08915.
(9) L-Histidinol => L-Histidinal. L-Histidinol + NAD+ <=> L-Histidinal + NADH + H+ (R03012, EC 1.1.1.23). Catalysed by histidinol dehydrogenase: JM49_25635.
(10) L-Histidinal => L-Histidine. L-Histidinal + H2O + NAD+ <=> L-Histidine + NADH + H+ (R01163, EC 1.1.1.23). Catalysed by histidinol dehydrogenase: JM49_25635.

Reaction sequence 2
(1) L-Histidine => Urocanate. L-Histidine <=> Urocanate + Ammonia (R01168, EC 4.3.1.3). Catalysed by histidine ammonia-lyase: JM49_27970, JM49_28305, JM49_28310.
(2) Urocanate => 4-Imidazolone-5-propanoate. 4-Imidazolone-5-propanoate <=> Urocanate + H2O (R02914, EC 4.2.1.49). Catalysed by urocanate hydratase: JM49_28335.
(3) 4-Imidazolone-5-propanoate => N-Formimino-L-glutamate. 4-Imidazolone-5-propanoate + H2O <=> N-Formimino-L-glutamate (R02288, EC 3.5.2.7). Catalysed by imidazolonepropionase: JM49_28295.
(4) N-Formimino-L-glutamate => N-Formyl-L-glutamate. N-Formimino-L-glutamate + H2O <=> N-Formyl-L-glutamate + Ammonia (R02286, EC 3.5.3.13). Catalysed by formimidoylglutamate deiminase: JM49_28350.
(5) N-Formyl-L-glutamate => L-Glutamate. N-Formyl-L-glutamate + H2O <=> Formate + L-Glutamate (R00525, EC 3.5.1.68). Catalysed by N-formylglutamate deformylase: JM49_28290.

Further reactions
- L-Glutamate + L-Cysteine => gamma-L-Glutamyl-L-cysteine. ATP + L-Glutamate + L-Cysteine <=> ADP + Orthophosphate + gamma-L-Glutamyl-L-cysteine (R00894, EC 6.3.2.2). Catalysed by glutamate---cysteine ligase: JM49_29070.
- Imidazole-4-acetaldehyde => Imidazole-4-acetate. Imidazole-4-acetaldehyde + NAD+ + H2O <=> Imidazole-4-acetate + NADH + H+ (R04065, EC 1.2.1.3). Catalysed by aldehyde dehydrogenase (NAD+): JM49_17595.
- N-Methylhistamine => Methylimidazole acetaldehyde. N-Methylhistamine + H2O + Oxygen <=> Methylimidazole acetaldehyde + Ammonia + Hydrogen peroxide (R04674, EC 1.4.3.4). Catalysed by monoamine oxidase: JM49_15275, JM49_15295.

Name of this pathway: Histidine metabolism - Pseudomonas chlororaphis subsp. aurantiaca
KEGG pathway pcp00340
Class: Metabolism > Amino acid metabolism

Modules complete in this genome
- Histidine biosynthesis, PRPP => histidine (M00026)
- Histidine degradation, histidine => N-formiminoglutamate => glutamate (M00045)
